One subsystem of AGORA2 Staphylococcus aureus subsp aureus LCT SA112, a genome-scale metabolic model of Staphylococcus aureus subsp aureus LCT SA112, version 2.01: 5 reactions and 6 genes.

reaction | equation | compartment | EC | gene rule | PMID
8-amino-7-oxononanoate synthase | L-alanine + H+ + Pimeloyl-CoA <=> 8-Amino-7-oxononanoate + CO2 + CoA | cytosol | 2.3.1.47 | - | -
adenosylmethionine-8-amino-7-oxononanoate transaminase | 8-Amino-7-oxononanoate + S-Adenosyl-L-methionine <=> S-Adenosyl-4-methylthio-2-oxobutanoate + 7,8-Diaminononanoate | cytosol | 2.6.1.62 | 1163749.3.1828.peg | -
dethiobiotin synthase | ATP + CO2 + 7,8-Diaminononanoate => ADP + Dethiobiotin + 3 H+ + phosphate | cytosol | 6.3.3.3 | 1163749.3.1829.peg | -
Biotin synthase | S-Adenosyl-L-methionine + Dethiobiotin + Sulfur => Biotin + 5-Deoxyadenosine + H+ + L-methionine | cytosol | 2.8.1.6 | 1163749.3.1827.peg | -
biotin-carboxyl-carrier-protein:carbon-dioxide ligase (ADP-forming) | Holocarboxylase (biotin covalent bound to Lys residue of apoC) + ATP + Bicarbonate => ADP + Carboxybiotin-carboxyl-carrier protein + H+ + phosphate | cytosol | - | UY5_RS0105510 and unknown gene and UY5_RS0104775 and UY5_RS0105505 | -

Subsystem: Biotin metabolism